One subsystem of 1496.897.PATRIC.KEGGprot.bhi (csbl/cdifficile_diet_interactions), a genome-scale metabolic model of an organism or community that the file does not name: 16 reactions and 38 genes.
The model file names no subsystems; reactions are grouped by the subsystem or pathway that their identifiers have in BiGG, VMH, KEGG or MetaCyc, so a group may be only a fragment of its pathway.
Identifiers like cac:CA_C0423 are KEGG genes, often of other species, which seem to stand in for this genome's matching genes.

1. R06212, EC 2.7.1.69
   Sucrose + Protein N-pros-phosphohistidine ⇌ 6-Phosphosucrose + Protein histidine  (cytosol)
   Genes: cac:CA_C0423 or wjo:FOL01_1160 or arf:AR1Y2_1023 or ljh:LJP_1694c or rum:CK1_30570 or cdf:CD630_04690 or lack:FLP15_11705

2. Beta-Fructofuranosidase, EC 3.2.1.26
   H2O + 6-Phosphosucrose ⇌ D-glucose-6-phosphate + D-Fructose  (cytosol)
   Genes: bcoh:BC6307_05690

3. rxn11965, EC 2.7.1.69
   TRHL + Protein N-pros-phosphohistidine ⇌ Trehalose 6-phosphate + Protein histidine  (cytosol)
   Genes: cdf:CD630_31030 or cdf:CD630_30270 or cdc:CD196_2357 or cpas:Clopa_0496 or rto:RTO_30100 or pdc:CDIF630_03341

4. Alpha,Alpha-Trehalose-6-Phosphate Phosphoglucohydrolase, EC 3.2.1.122
   Trehalose 6-phosphate + H2O ⇌ ALPHA-D-GLUCOSE + 6-O-phosphonato-alpha-D-glucopyranose  (cytosol)
   Genes: cdf:CD630_25090 or cdf:CD630_08640 or cdf:CD630_30910 or cdf:CD630_30600 or elp:P12B_c3817 or pdc:CDIF630_01494

5. Maltose-6'-phosphate 6-phosphoglucohydrolase, EC 3.2.1.122
   maltose-6-phosphate + H2O ⇌ ALPHA-D-GLUCOSE + 6-O-phosphonato-alpha-D-glucopyranose  (cytosol)
   Genes: cdf:CD630_25090 or cdf:CD630_08640 or cdf:CD630_30600 or elp:P12B_c3817 or pdc:CDIF630_01494

6. R06088, EC 3.2.1.20, 3.2.1.26, 3.2.1.48
   H2O + Sucrose ⇌ FRUCTOSE + ALPHA-D-GLUCOSE  (cytosol)
   Genes: bcoh:BC6307_05690 or bif:N288_07385 or cdf:CD630_04680

7. Alpha,Alpha-Trehalose:Orthophosphate Beta-D-Glucosyltransferase, EC 2.4.1.64
   beta-D-Glucose 1-phosphate + ALPHA-D-GLUCOSE → TRHL + Phosphate  (cytosol)
   Genes: cdf:CD630_31290

8. maltose glucohydrolase, EC 3.2.1.20
   H2O + Maltose ⇌ 2 ALPHA-D-GLUCOSE  (cytosol)
   Genes: bif:N288_07385 or cdf:CD630_04680

9. Maltose:phosphate 1-beta-D-glucosyltransferase, EC 2.4.1.8
   beta-D-Glucose 1-phosphate + ALPHA-D-GLUCOSE → Phosphate + Maltose  (cytosol)
   Genes: cdf:CD630_21880

10. Protein-N(pai)-phosphohistidine:sugar N(pai)-phosphotransferase, EC 2.7.1.69
   Maltose + Protein N-pros-phosphohistidine ⇌ maltose-6-phosphate + Protein histidine  (cytosol)
   Genes: cdf:CD630_31030 or cdf:CD630_30270 or cdf:CD630_30300 or cdf:CD630_25100 or cdf:CD630_13360 or cdc:CD196_2357 or rto:RTO_30100 or cdf:CD630_30610 or pdc:CDIF630_03341

11. Hexokinase, EC 2.7.1.1, 2.7.1.4
   ATP + FRUCTOSE ⇌ ADP + H+ + 6-O-phosphonato-beta-D-fructofuranose  (cytosol)
   Genes: cdf:CD630_18060

12. 1,4-alpha-D-Glucan:orthophosphate alpha-D-glucosyltransferase, EC 2.4.1.1
   Amylose + Glucose-1-phosphate ⇌ Starch + Phosphate  (cytosol)
   Genes: pdc:CDIF630_01005 or theu:HPC62_18380

13. beta-D-Glucose 1-phosphate 1,6-phosphomutase, EC 5.4.2.6
   beta-D-Glucose 1-phosphate ⇌ beta-D-Glucose 6-phosphate  (cytosol)
   Genes: cbe:Cbei_1772 or cdf:CD630_21890 or cdc:CD196_2925

14. Adenosine Diphosphate Glucose Pyrophosphorylase, EC 2.7.7.27
   ATP + Glucose-1-phosphate → ADPglucose + PPi  (cytosol)
   Genes: cdf:CD630_08830 or cdf:CD630_08820

15. D-Glucoside glucohydrolase, EC 3.2.1.21
   D-Glucoside + H2O ⇌ ROH + D-Glucose  (cytosol)
   Genes: noa:BKM31_32915 or now:GBF35_11770

16. Cellobiose Glucohydrolase, EC 3.2.1.21
   CELB + H2O ⇌ 2 beta-D-Glucose  (cytosol)
   Genes: noa:BKM31_32915 or now:GBF35_11770

Genes: cdf:CD630_25090, cdf:CD630_08640, cdf:CD630_30600, elp:P12B_c3817, pdc:CDIF630_01494, cdf:CD630_30910, cac:CA_C0423, wjo:FOL01_1160, arf:AR1Y2_1023, ljh:LJP_1694c, rum:CK1_30570, cdf:CD630_04690, lack:FLP15_11705, bcoh:BC6307_05690, bif:N288_07385, cdf:CD630_04680, pdc:CDIF630_01005, theu:HPC62_18380, cbe:Cbei_1772, cdf:CD630_21890, cdc:CD196_2925, cdf:CD630_31290, cdf:CD630_18060, cdf:CD630_08830, cdf:CD630_08820, cdf:CD630_31030, cdf:CD630_30270, cdc:CD196_2357, cpas:Clopa_0496, rto:RTO_30100, pdc:CDIF630_03341, cdf:CD630_30300, cdf:CD630_25100, cdf:CD630_13360, cdf:CD630_30610, noa:BKM31_32915, now:GBF35_11770, cdf:CD630_21880

Subsystem: Starch and sucrose metabolism